iYL1228 strain model KP12773: Membrane Lipid Metabolism
Organism: Klebsiella pneumoniae strain KP12773
41 reactions and 16 genes.

reaction | equation | compartment | EC | gene rule | PMID
ACOAD8f: Acyl-CoA dehydrogenase (octadecanoyl-CoA) | FAD + Stearoyl-CoA (n-C18:0CoA) <=> FADH2 + Trans-Octadec-2-enoyl-CoA | cytosol | - | fadE [KPN_00235] | -
ECOAH8: 3-hydroxyacyl-CoA dehydratase (3-hydroxyoctadecanoyl-CoA) | (S)-3-Hydroxyoctadecanoyl-CoA <=> H2O + Trans-Octadec-2-enoyl-CoA | cytosol | 4.2.1.134, 4.2.1.17 | fadB [KPN_04340] or yfcX [KPN_02723] | -
ECOAH1: 3-hydroxyacyl-CoA dehydratase (3-hydroxybutanoyl-CoA) | (S)-3-Hydroxybutanoyl-CoA <=> Crotonoyl-CoA + H2O | cytosol | 4.2.1.150, 4.2.1.17, 4.2.1.55 | yfcX [KPN_02723] or fadB [KPN_04340] | -
ACOAD1f: Acyl-CoA dehydrogenase (butanoyl-CoA) | Butanoyl-CoA + FAD <=> Crotonoyl-CoA + FADH2 | cytosol | 1.3.3.6, 1.3.8.1, 1.3.8.7 | fadE [KPN_00235] | -
ECOAH2: 3-hydroxyacyl-CoA dehydratase (3-hydroxyhexanoyl-CoA) | (S)-3-Hydroxyhexanoyl-CoA <=> H2O + Trans-Hex-2-enoyl-CoA | cytosol | 4.2.1.17, 4.2.1.74 | yfcX [KPN_02723] or fadB [KPN_04340] | -
ACOAD2f: Acyl-CoA dehydrogenase (hexanoyl-CoA) | FAD + Hexanoyl-CoA (n-C6:0CoA) <=> FADH2 + Trans-Hex-2-enoyl-CoA | cytosol | 1.3.99.3 | fadE [KPN_00235] | -
ECOAH3: 3-hydroxyacyl-CoA dehydratase (3-hydroxyoctanoyl-CoA) | (S)-3-Hydroxyoctanoyl-CoA <=> H2O + Trans-Oct-2-enoyl-CoA | cytosol | 4.2.1.17, 4.2.1.74 | yfcX [KPN_02723] or fadB [KPN_04340] | -
ACOAD3f: Acyl-CoA dehydrogenase (octanoyl-CoA) | FAD + Octanoyl-CoA (n-C8:0CoA) <=> FADH2 + Trans-Oct-2-enoyl-CoA | cytosol | 1.3.3.6, 1.3.8.7, 1.3.8.8 | fadE [KPN_00235] | -
ECOAH4: 3-hydroxyacyl-CoA dehydratase (3-hydroxydecanoyl-CoA) | (S)-3-Hydroxydecanoyl-CoA <=> Trans-Dec-2-enoyl-CoA + H2O | cytosol | 4.2.1.17, 4.2.1.74 | fadB [KPN_04340] or yfcX [KPN_02723] | -
ACOAD4f: Acyl-CoA dehydrogenase (decanoyl-CoA) | Decanoyl-CoA (n-C10:0CoA) + FAD <=> Trans-Dec-2-enoyl-CoA + FADH2 | cytosol | 1.3.99.3 | fadE [KPN_00235] | -
ECOAH5: 3-hydroxyacyl-CoA dehydratase (3-hydroxydodecanoyl-CoA) | (S)-3-Hydroxydodecanoyl-CoA <=> Trans-Dodec-2-enoyl-CoA + H2O | cytosol | 4.2.1.17, 4.2.1.74 | fadB [KPN_04340] or yfcX [KPN_02723] | -
ACOAD5f: Acyl-CoA dehydrogenase (dodecanoyl-CoA) | Dodecanoyl-CoA (n-C12:0CoA) + FAD <=> Trans-Dodec-2-enoyl-CoA + FADH2 | cytosol | 1.3.3.6, 1.3.8.7, 1.3.8.8 | fadE [KPN_00235] | -
ECOAH6: 3-hydroxyacyl-CoA dehydratase (3-hydroxytetradecanoyl-CoA) | (S)-3-Hydroxytetradecanoyl-CoA <=> H2O + Trans-Tetradec-2-enoyl-CoA | cytosol | 4.2.1.17, 4.2.1.74 | fadB [KPN_04340] or yfcX [KPN_02723] | -
ACOAD6f: Acyl-CoA dehydrogenase (tetradecanoyl-CoA) | FAD + Tetradecanoyl-CoA (n-C14:0CoA) <=> FADH2 + Trans-Tetradec-2-enoyl-CoA | cytosol | 1.3.3.6, 1.3.8.7, 1.3.8.8 | fadE [KPN_00235] | -
ECOAH7: 3-hydroxyacyl-CoA dehydratase (3-hydroxyhexadecanoyl-CoA) | (S)-3-Hydroxyhexadecanoyl-CoA <=> H2O + Trans-Hexadec-2-enoyl-CoA | cytosol | 4.2.1.17, 4.2.1.74 | fadB [KPN_04340] or yfcX [KPN_02723] | -
ACOAD7f: Acyl-CoA dehydrogenase (hexadecanoyl-CoA) | FAD + Palmitoyl-CoA (n-C16:0CoA) <=> FADH2 + Trans-Hexadec-2-enoyl-CoA | cytosol | 1.3.3.6, 1.3.8.7, 1.3.8.8 | fadE [KPN_00235] | -
HACD1i: 3-hydroxyacyl-CoA dehydrogenase (acetoacetyl-CoA) | (S)-3-Hydroxybutanoyl-CoA + NAD+ => Acetoacetyl-CoA + H+ + NADH | cytosol | 1.1.1.35 | yfcX [KPN_02723] or fadB [KPN_04340] | -
KAT1: 3-ketoacyl-CoA thiolase | Acetoacetyl-CoA + CoA => 2 Acetyl-CoA | cytosol | 2.3.1.9 | yfcY [KPN_02724] or fadA [KPN_04339] | -
ACCOAC: Acetyl-CoA carboxylase | Acetyl-CoA + ATP C10H12N5O13P3 + Bicarbonate => ADP C10H12N5O10P2 + H+ + Malonyl CoA C24H33N7O19P3S + Phosphate | cytosol | 6.4.1.2 | accD [KPN_02706] and accC [KPN_03665] and accA [KPN_00198] and accB [KPN_03664] | -
MCOATA: Malonyl-CoA-ACP transacylase | Acyl carrier protein + Malonyl CoA C24H33N7O19P3S <=> CoA + Malonyl-[acyl-carrier protein] | cytosol | 2.3.1.-, 2.3.1.0, 2.3.1.39 | acpP [KPN_01092] and fabD [KPN_01090] | -
KAS14: Beta-ketoacyl-ACP synthase | Acetyl-ACP + H+ + Malonyl-[acyl-carrier protein] => Acyl carrier protein + Acetoacetyl-ACP + CO2 | cytosol | 2.3.1.-, 2.3.1.179, 2.3.1.180 | fabF [KPN_01093] or fabB [KPN_02713] | -
ACOATA: Acetyl-CoA ACP transacylase | Acyl carrier protein + Acetyl-CoA <=> Acetyl-ACP + CoA | cytosol | 2.3.1.-, 2.3.1.179, 2.3.1.180 | acpP [KPN_01092] and fabH [KPN_01089] | -
KAS15: Beta-ketoacyl-ACP synthase (2) | Acetyl-CoA + H+ + Malonyl-[acyl-carrier protein] => Acetoacetyl-ACP + CO2 + CoA | cytosol | 2.3.1.180 | fabH [KPN_01089] | -
MACPD: Malonyl-ACP decarboxylase | H+ + Malonyl-[acyl-carrier protein] => Acetyl-ACP + CO2 | cytosol | 2.3.1, 4.1.1.87 | fabB [KPN_02713] or (KPN_01561 and KPN_01560) | -
HACD2i: 3-hydroxyacyl-CoA dehydrogenase (3-oxohexanoyl-CoA) | (S)-3-Hydroxyhexanoyl-CoA + NAD+ => 3-Oxohexanoyl-CoA + H+ + NADH | cytosol | 1.1.1.211, 1.1.1.35 | yfcX [KPN_02723] or fadB [KPN_04340] | -
ACACT2r: Acetyl-CoA C-acyltransferase (butanoyl-CoA) (r) | 3-Oxohexanoyl-CoA + CoA => Acetyl-CoA + Butanoyl-CoA | cytosol | 2.3.1.16, 2.3.1.9 | fadA [KPN_04339] or yfcY [KPN_02724] | -
HACD3i: 3-hydroxyacyl-CoA dehydrogenase (3-oxooctanoyl-CoA) | (S)-3-Hydroxyoctanoyl-CoA + NAD+ => 3-Oxooctanoyl-CoA + H+ + NADH | cytosol | 1.1.1.211, 1.1.1.35 | fadB [KPN_04340] or yfcX [KPN_02723] | -
ACACT3r: Acetyl-CoA C-acyltransferase (hexanoyl-CoA) (r) | 3-Oxooctanoyl-CoA + CoA => Acetyl-CoA + Hexanoyl-CoA (n-C6:0CoA) | cytosol | 2.3.1.9 | fadA [KPN_04339] or yfcY [KPN_02724] | -
HACD4i: 3-hydroxyacyl-CoA dehydrogenase (3-oxodecanoyl-CoA) | (S)-3-Hydroxydecanoyl-CoA + NAD+ => 3-Oxodecanoyl-CoA + H+ + NADH | cytosol | 1.1.1.211, 1.1.1.35 | fadB [KPN_04340] or yfcX [KPN_02723] | -
ACACT4r: Acetyl-CoA C-acyltransferase (octanoyl-CoA) (r) | 3-Oxodecanoyl-CoA + CoA => Acetyl-CoA + Octanoyl-CoA (n-C8:0CoA) | cytosol | 2.3.1.16, 2.3.1.9 | yfcY [KPN_02724] or fadA [KPN_04339] | -
HACD5i: 3-hydroxyacyl-CoA dehydrogenase (3-oxododecanoyl-CoA) | (S)-3-Hydroxydodecanoyl-CoA + NAD+ => 3-Oxododecanoyl-CoA + H+ + NADH | cytosol | 1.1.1.211, 1.1.1.35 | fadB [KPN_04340] or yfcX [KPN_02723] | -
ACACT5r: Acetyl-CoA C-acyltransferase (decanoyl-CoA) (r) | 3-Oxododecanoyl-CoA + CoA => Acetyl-CoA + Decanoyl-CoA (n-C10:0CoA) | cytosol | 2.3.1.9 | fadA [KPN_04339] or yfcY [KPN_02724] | -
HACD6i: 3-hydroxyacyl-CoA dehydrogenase (3-oxotetradecanoyl-CoA) | (S)-3-Hydroxytetradecanoyl-CoA + NAD+ => 3-Oxotetradecanoyl-CoA + H+ + NADH | cytosol | 1.1.1.211, 1.1.1.35 | fadB [KPN_04340] or yfcX [KPN_02723] | -
ACACT6r: Acetyl-CoA C-acyltransferase (dodecanoyl-CoA) (r) | 3-Oxotetradecanoyl-CoA + CoA => Acetyl-CoA + Dodecanoyl-CoA (n-C12:0CoA) | cytosol | 2.3.1.16, 2.3.1.9 | yfcY [KPN_02724] or fadA [KPN_04339] | -
HACD7i: 3-hydroxyacyl-CoA dehydrogenase (3-oxohexadecanoyl-CoA) | (S)-3-Hydroxyhexadecanoyl-CoA + NAD+ => 3-Oxohexadecanoyl-CoA + H+ + NADH | cytosol | 1.1.1.211, 1.1.1.35 | yfcX [KPN_02723] or fadB [KPN_04340] | -
ACACT7r: Acetyl-CoA C-acyltransferase (tetradecanoyl-CoA) (r) | 3-Oxohexadecanoyl-CoA + CoA => Acetyl-CoA + Tetradecanoyl-CoA (n-C14:0CoA) | cytosol | 2.3.1.155, 2.3.1.16, 2.3.1.9 | yfcY [KPN_02724] or fadA [KPN_04339] | -
HACD8i: 3-hydroxyacyl-CoA dehydrogenase (3-oxooctadecanoyl-CoA) | (S)-3-Hydroxyoctadecanoyl-CoA + NAD+ => 3-Oxooctadecanoyl-CoA + H+ + NADH | cytosol | 1.1.1.35 | fadB [KPN_04340] or yfcX [KPN_02723] | -
ACACT8r: Acetyl-CoA acyltransferase (hexadecanoyl-CoA), (r) | 3-Oxooctadecanoyl-CoA + CoA => Acetyl-CoA + Palmitoyl-CoA (n-C16:0CoA) | cytosol | - | fadA [KPN_04339] or yfcY [KPN_02724] | -
CTECOAI7: 3-cis-2-trans-enoyl-CoA isomerase | Hexadecenoyl-CoA (n-C16:1CoA) => Trans-Hexadec-2-enoyl-CoA | cytosol | 5.3.3.8 | fadB [KPN_04340] | -
CTECOAI8: 3-cis-2-trans-enoyl-CoA isomerase | Octadecenoyl-CoA (n-C18:1CoA) => Trans-Octadec-2-enoyl-CoA | cytosol | 5.3.3.8 | fadB [KPN_04340] | -
CTECOAI6: 3-cis-2-trans-enoyl-CoA isomerase | Tetradecenoyl-CoA (n-C14:1CoA) => Trans-Tetradec-2-enoyl-CoA | cytosol | 5.3.3.8 | fadB [KPN_04340] | -